One subsystem of Staphylococcus_warneri (ChildrenGutMicrobialGEMs), a genome-scale metabolic model of Staphylococcus warneri: 3 reactions.

- NAD + (3S)-3-Hydroxyadipyl-CoA <=> H+ + NADH + 3-Oxoadipyl-CoA in the cytosol. (S)-3-hydroxyacyl-CoA:NAD+ oxidoreductase (EC 1.1.1.157), no gene assigned.
- H+ + H2O + 2-Phenylacetamide <=> NH3 + PACT in the cytosol. 2-phenylacetamide amidohydrolase (EC 3.5.1.4), no gene assigned.
- 2-Oxoglutarate + L-Phenylalanine <=> L-Glutamate + Phenylpyruvate in the cytosol. L-Phenylalanine:2-oxoglutarate aminotransferase (EC 2.6.1.1), no gene assigned.

Subsystem: Phenylalanine metabolism